S-adenosyl-L-methionine salvage I in an organism or community that the file does not name
Subsystem of filtered-Reactions.tbl (DriesClose/Validation-PaRMMoSaHN), a genome-scale metabolic model of an organism or community that the file does not name. It holds 9 reactions and 4 genes.

1. S-Adenosyl-L-homocysteine homocysteinylribohydrolase, EC 3.2.2.9
   H2O + S-Adenosyl-homocysteine <-> Adenine + S-Ribosylhomocysteine  (cytosol)
   Genes: KDHFCO_10710

2. Methylthioadenosine methylthioribohydrolase, EC 3.2.2.9, 3.2.2.16
   H2O + 5-Methylthioadenosine <-> Adenine + 5-Methylthio-D-ribose  (cytosol)
   Genes: KDHFCO_10710

3. 5'-deoxyadenosine nuclosidase, EC 3.2.2.9
   H2O + 5'-Deoxyadenosine <-> Adenine + 5'-deoxyribose  (cytosol)
   Genes: KDHFCO_10710

4. S-(5-deoxy-D-ribos-5-yl)-L-homocysteine homocysteine-lyase, EC 4.4.1.21, 3.13.1.2
   H2O + S-Ribosylhomocysteine <-> D-Ribose + Homocysteine  (cytosol)
   Genes: KDHFCO_01445

5. 5-Methyltetrahydropteroyltri-L-glutamate:L-homocysteine S-methyltransferase, EC 2.1.1.14
   Homocysteine + 5-Methyltetrahydropteroyltri-L-glutamate -> L-Methionine + Tetrahydropteroyltri-L-glutamate  (cytosol)
   Genes: KDHFCO_06390

6. ATP:L-methionine S-adenosyltransferase, EC 2.5.1.6, 2.4.2.13
   H2O + ATP + L-Methionine -> PPi + Phosphate + H+ + S-Adenosyl-L-methionine  (cytosol)
   Genes: KDHFCO_11180

7. 5-methyltetrahydropteroyltri-L-glutamate:L-selenohomocysteine Se-methyltransferase, EC 2.1.1.14
   5-Methyltetrahydropteroyltri-L-glutamate + Selenohomocysteine <-> Tetrahydropteroyltri-L-glutamate + Selenomethionine  (cytosol)
   Genes: KDHFCO_06390

8. ATP:L-selenomethione S-adenosyltransferase, EC 2.5.1.6, 2.4.2.13
   H2O + ATP + Selenomethionine -> PPi + Phosphate + H+ + Se-Adenosylselenomethionine  (cytosol)
   Genes: KDHFCO_11180

9. S-ribosylhomocysteine lyase, EC 4.4.1.21, 3.13.1.2
   S-Ribosylhomocysteine <-> Homocysteine + 4-5-dihydroxy-2-3-pentanedione  (cytosol)
   Genes: KDHFCO_01445